Amino sugar and nucleotide sugar metabolism in Flavobacterium indicum (strain DSM 17447 / CIP 109464 / GPTSA100-9)
Subsystem of Path2Models BMID000000141683, a genome-scale metabolic model of Flavobacterium indicum (strain DSM 17447 / CIP 109464 / GPTSA100-9). It holds 23 reactions and 20 genes.
The model assigns no subsystems; reactions are grouped by the KEGG pathway of their KEGG reaction, so a group may be only a fragment of its pathway. Arrows are two-way because the pipeline did not curate directions.

1. D-mannose 6-phosphate 1,6-phosphomutase, EC 5.4.2.8
   alpha-D-mannose 1-phosphate(2-) ⇌ D-mannopyranose 6-phosphate(2-)  (intracellular)
   Genes: KQS_07430
   KEGG R01818

2. D-mannose-6-phosphate aldose-ketose-isomerase, EC 5.3.1.8
   beta-D-fructofuranose 6-phosphate(2-) ⇌ D-mannopyranose 6-phosphate(2-)  (intracellular)
   Genes: KQS_10540
   KEGG R00772, R01819

3. GDP-L-fucose:NADP+ 4-oxidoreductase (3,5-epimerizing), EC 1.1.1.271
   H(+) + GDP-4-dehydro-6-deoxy-alpha-D-mannose(2-) + NADPH ⇌ GDP-beta-L-fucose(2-) + NADP(+)  (intracellular)
   Genes: KQS_04745
   KEGG R05692

4. UDP-N-acetylmuramate:NADP+ oxidoreductase, EC 1.1.1.158
   H(+) + UDP-N-acetyl-3-O-(1-carboxylatovinyl)-alpha-D-glucosamine + NADPH ⇌ NADP(+) + UDP-N-acetyl-alpha-D-muramate  (intracellular)
   Genes: KQS_10625
   KEGG R03192

5. UDP-N-acetylmuramate:NADP+ oxidoreductase, EC 1.1.1.158
   H(+) + NADH(2-) + UDP-N-acetyl-3-O-(1-carboxylatovinyl)-alpha-D-glucosamine ⇌ UDP-N-acetyl-alpha-D-muramate + NAD(+)  (intracellular)
   Genes: KQS_10625
   KEGG R03191

6. UDP-glucose:NAD+ 6-oxidoreductase, EC 1.1.1.22
   H2O + UDP-D-glucose(2-) + 2 NAD(+) ⇌ 3 H(+) + 2 NADH(2-) + UDP-alpha-D-glucuronate(3-)  (intracellular)
   Genes: KQS_03275
   KEGG R00286

7. R06894, EC 1.1.1.-
   H2O + 2 NAD(+) + UDP-N-acetyl-alpha-D-galactosamine ⇌ 2 H(+) + H(+) + 2 NADH(2-) + UDP-N-2-acetamido-2-deoxy-alpha-D-glucuronate  (intracellular)
   Genes: KQS_03280
   KEGG R06894

8. GDP-mannose 4,6-hydro-lyase (GDP-4-dehydro-6-deoxy-D-mannose-forming), EC 4.2.1.47
   H2O + GDP-4-dehydro-6-deoxy-alpha-D-mannose(2-) ⇌ GDP-alpha-D-mannose  (intracellular)
   Genes: KQS_04750
   KEGG R00888

9. UDP-glucose 4-epimerase, EC 5.1.3.2
   UDP-D-glucose(2-) ⇌ UDP-alpha-D-galactose  (intracellular)
   Genes: KQS_11990
   KEGG R00291

10. UDP-N-acetyl-D-glucosamine 2-epimerase, EC 3.2.1.-, 3.2.1.183, 5.1.3.14
   H2O + UDP-N-acetyl-alpha-D-glucosamine(2-) ⇌ H(+) + UDP + N-acetyl-alpha-D-mannosamine  (intracellular)
   Genes: KQS_03325
   KEGG R00414

11. phosphoenolpyruvate:N-acetyl-D-mannosamine C-(1-carboxyvinyl)transferase (phosphate-hydrolysing, 2-carboxy-2-oxoethyl-forming), EC 2.5.1.56, 4.1.3.19
   H2O + N-acetyl-alpha-D-mannosamine + phosphoenolpyruvate ⇌ N-acetylneuraminate + phosphate  (intracellular)
   Genes: KQS_03395
   KEGG R01804

12. CTP:N-acetylneuraminate cytidylyltransferase, EC 2.7.7.43
   H(+) + diphosphate(3-) + CMP-N-acetyl-beta-neuraminate ⇌ N-acetylneuraminate + CTP(3-)  (intracellular)
   Genes: KQS_03405 or KQS_04790
   KEGG R01117

13. CTP:N-glycoloylneuraminate cytidylyltransferase, EC 2.7.7.43
   H(+) + diphosphate(3-) + CMP-N-glycoloyl-beta-neuraminate(2-) ⇌ N-glycoloylneuraminate + CTP(3-)  (intracellular)
   Genes: KQS_03405 or KQS_04790
   KEGG R04215

14. UDP-N-acetyl-D-glucosamine 2-epimerase, EC 5.1.3.14
   UDP-N-acetyl-alpha-D-glucosamine(2-) ⇌ UDP-N-acetyl-alpha-D-mannosamine  (intracellular)
   Genes: KQS_03325
   KEGG R00420

15. UDP-N-acetyl-D-glucosamine 4-epimerase, EC 5.1.3.2, 5.1.3.7
   UDP-N-acetyl-alpha-D-glucosamine(2-) ⇌ UDP-N-acetyl-alpha-D-galactosamine  (intracellular)
   Genes: KQS_03270
   KEGG R00418

16. Phosphoenolpyruvate:UDP-N-acetyl-D-glucosamine 1-carboxyvinyl-transferase, EC 2.5.1.7
   UDP-N-acetyl-alpha-D-glucosamine(2-) + phosphoenolpyruvate ⇌ UDP-N-acetyl-3-O-(1-carboxylatovinyl)-alpha-D-glucosamine + phosphate  (intracellular)
   Genes: KQS_07465
   KEGG R00660

17. N-acetylmuramate 6-phosphate hydro-lyase (N-acetyl-D-glucosamine 6-phosphate forming), EC 4.2.1.126
   (R)-lactate + N-acetyl-D-glucosamine 6-phosphate ⇌ N-acetyl-beta-muramate 6-phosphate + H2O  (intracellular)
   Genes: KQS_09115
   KEGG R08555

18. chitobiose N-acetylglucosaminohydrolase, EC 3.2.1.52
   N,N'-diacetylchitobiose + H2O ⇌ 2 N-acetyl-D-glucosamine  (intracellular)
   Genes: KQS_02305
   KEGG R00022, R06141

19. phosphoenolpyruvate:2,4-bis(acetylamino)-2,4,6-trideoxy-beta-L-altropyranose transferase (phosphate-hydrolysing, 2,7-acetylamino-transfering, 2-carboxy-2-oxoethyl-forming), EC 2.5.1.97
   H2O + 2,4-diacetamido-2,4,6-trideoxy-beta-L-altrose + phosphoenolpyruvate ⇌ pseudaminate + phosphate  (intracellular)
   Genes: KQS_04780
   KEGG R09841

20. phosphoenolpyruvate:N-acetyl-D-mannosamine-6-phosphate C-(1-carboxyvinyl)transferase (phosphate-hydrolysing, 2-carboxy-2-oxoethyl-forming), EC 2.5.1.56, 2.5.1.57
   N-acetyl-D-mannosamine-6-phosphate + H2O + phosphoenolpyruvate ⇌ N-acetylneuraminate-9-phosphate + phosphate  (intracellular)
   Genes: KQS_03395
   KEGG R04435

21. alpha-D-Glucose 6-phosphate ketol-isomerase, EC 5.3.1.9
   beta-D-fructofuranose 6-phosphate(2-) ⇌ alpha-D-glucose 6-phosphate(2-)  (intracellular)
   Genes: KQS_13635
   KEGG R02740

22. L-glutamine:D-fructose-6-phosphate isomerase (deaminating), EC 2.6.1.16
   L-glutamine zwitterion + beta-D-fructofuranose 6-phosphate(2-) ⇌ 2-ammonio-2-deoxy-D-glucopyranose 6-phosphate(1-) + L-glutamate  (intracellular)
   Genes: KQS_12575 or KQS_03770
   KEGG R00768

23. D-glucosamine-6-phosphate aminohydrolase (ketol isomerizing), EC 3.5.99.6
   H2O + 2-ammonio-2-deoxy-D-glucopyranose 6-phosphate(1-) ⇌ NH4(+) + beta-D-fructofuranose 6-phosphate(2-)  (intracellular)
   Genes: KQS_03770 or KQS_12575
   KEGG R00765